AGORA2 Escherichia coli FDA506: Pyruvate metabolism
Organism: Escherichia coli FDA506
34 reactions and 70 genes.

- Water + S-(2-Hydroxyacyl)glutathione <-> 2-Hydroxy carboxylate + Reduced glutathione in the cytosol. S-(2-Hydroxyacyl)glutathione hydrolase, encoded by WP_000286494.1.
- Reduced glutathione + methylglyoxal -> (R)-S-lactoylglutathionate(1-) in the cytosol. Lactoylglutathione Lyase (EC 4.4.1.5), encoded by WP_001237796.1 or BE93_RS12180.
- Water + (R)-S-lactoylglutathionate(1-) -> Reduced glutathione + proton + D-lactate in the cytosol. Hydroxyacylglutathione Hydrolase (EC 3.1.2.6), encoded by (BE93_RS21375 or WP_001052715.1) or WP_000286494.1.
- 2 Ferricytochrome c + D-lactate -> 2 Ferrocytochrome C + 2 proton + Pyruvate in the cytosol. D-Lactate dehydrogenase irreversible (EC 1.1.2.4, 1.1.2.5), encoded by WP_000097342.1 or BE93_RS13645 or BE93_RS09325.
- 2-Oxobutanoate + proton + Pyruvate -> (S)-2-Aceto-2-hydroxybutanoate + Carbon dioxide in the cytosol. 2-aceto-2-hydroxybutanoate synthase (EC 2.2.1.6), encoded by WP_000751612.1 or WP_000168421.1.
- Propanal + Pyruvate <-> 4-Hydroxy-2-oxohexanoate in the cytosol. 4-hydroxy-2-oxohexanoate pyruvate-lyase (propanal-forming), encoded by WP_001013510.1 or BE93_RS20500.
- D-lactate + Nicotinamide adenine dinucleotide <-> proton + Nicotinamide adenine dinucleotide - reduced + Pyruvate in the cytosol. D-Lactate Dehydrogenase (EC 1.1.1.28), encoded by (BE93_RS13645 or WP_000097342.1 or BE93_RS09325) or (BE93_RS09325 or BE93_RS13645 or WP_000097342.1).
- Coenzyme A + Pyruvate -> Acetyl-CoA + Formate in the cytosol. pyruvate formate lyase (EC 2.3.1.54), encoded by (BE93_RS32010 or WP_000649991.1 or BE93_RS32015 or BE93_RS04680 or WP_000184849.1) or (BE93_RS18085 or BE93_RS00395 or BE93_RS17670).
- Acetaldehyde + Coenzyme A + Nicotinamide adenine dinucleotide <-> Acetyl-CoA + proton + Nicotinamide adenine dinucleotide - reduced in the cytosol. acetaldehyde dehydrogenase (acetylating) (EC 1.2.1.10), encoded by WP_000044300.1 or BE93_RS14625 or BE93_RS07860.
- Acetyl-CoA + Carboxybiotin-carboxyl-carrier protein -> Holocarboxylase (biotin covalent bound to Lys residue of apoC) + Malonyl-CoA in the cytosol. Acetyl-CoA:carbon-dioxide ligase (ADP-forming) (EC 6.4.1.2), encoded by BE93_RS21515 and BE93_RS08445.
- Acetyl-CoA + Carbon dioxide + Reduced ferredoxin <-> Coenzyme A + Oxidized ferredoxin + proton + Pyruvate in the cytosol. Pyruvate-flavodoxin oxidoreductase (EC 1.2.7.-) (EC 1.2.7.1), encoded by BE93_RS13655.
- Water + Pyruvate + Ubiquinone-8 -> Acetate + Carbon dioxide + Ubiquinol-8 in the cytosol. pyruvate oxidase (EC 1.2.2.2), encoded by BE93_RS17815.
- Acetate + ATP <-> Acetyl phosphate + ADP in the cytosol. acetate kinase (EC 2.7.2.1), encoded by (BE93_RS04675 or WP_000095707.1 or BE93_RS08545) or (BE93_RS04675 or WP_001301837.1).
- Acetyl phosphate + Water -> Acetate + proton + hydrogenphosphate in the cytosol. acylphosphatase (2) (EC 3.6.1.7), encoded by BE93_RS17345.
- Acetate + Diphosphate -> Acetyl phosphate + hydrogenphosphate in the cytosol. Pyrophosphate:acetate phosphotransferase, encoded by WP_000038002.1 or WP_000661633.1 or WP_000855395.1 or BE93_RS19645 or BE93_RS20675.
- Acetyl-CoA + hydrogenphosphate <-> Acetyl phosphate + Coenzyme A in the cytosol. phosphotransacetylase (EC 2.3.1.8), encoded by WP_000582946.1 or WP_000086716.1 or BE93_RS08540.
- proton + O2 + hydrogenphosphate + Pyruvate -> Acetyl phosphate + Carbon dioxide + Hydrogen peroxide in the cytosol. pyruvate oxidase (EC 1.2.3.3), encoded by WP_000815358.1.
- Formate + proton -> Carbon dioxide + Hydrogen in the cytosol. Formate-hydrogen lyase (EC 1.2.1.2, 1.12.1.2), no gene assigned.
- D-lactate + Ubiquinone-8 -> Pyruvate + Ubiquinol-8 in the cytosol. D-lactate dehydrogenase (EC 1.1.2.4), encoded by WP_000097342.1 or BE93_RS13645 or BE93_RS09325.
- Aminoacetaldehyde + Water + Nicotinamide adenine dinucleotide <-> Glycine + 2 proton + Nicotinamide adenine dinucleotide - reduced in the cytosol. aldehyde dehydrogenase (aminoacetaldehyde, nad[c]) (EC 1.2.1.3), encoded by WP_000115947.1 or WP_001075665.1 or WP_001301920.1 or WP_000153502.1 or WP_000048659.1.
- (R)-Acetoin <-> (S)-Acetoin in the cytosol. (R)-Acetoin racemase, encoded by WP_000816280.1 or BE93_RS03530.
- Carbon dioxide + Nicotinamide adenine dinucleotide - reduced + Succinyl-CoA -> 2-Oxoglutarate + Coenzyme A + Nicotinamide adenine dinucleotide in the cytosol. 2-Oxogluterate synthase (EC 1.2.4.2, 1.8.1.4, 2.3.1.61), encoded by BE93_RS18810 or BE93_RS18805.
- D-Glyceraldehyde + proton + Nicotinamide adenine dinucleotide - reduced <-> Glycerol + Nicotinamide adenine dinucleotide in the cytosol. alcohol dehydrogenase (glycerol) (EC 1.1.1.1), encoded by BE93_RS23105 or BE93_RS13270 or BE93_RS02365 or BE93_RS20635 or BE93_RS14625.
- Water + (S)-lactaldehyde + Nicotinamide adenine dinucleotide -> 2 proton + L-lactate + Nicotinamide adenine dinucleotide - reduced in the cytosol. Lactaldehyde Dehydrogenase (EC 1.2.1.22), encoded by BE93_RS02375 or BE93_RS13555.
- L-lactate -> Acetaldehyde + Formate in the cytosol. S lactate acetaldehyde lyase formate forming, encoded by BE93_RS22490.
- 2 Ferricytochrome c + L-lactate -> 2 Ferrocytochrome C + 2 proton + Pyruvate in the cytosol. L-Lactate dehydrogenase, irreversible, encoded by BE93_RS02290.
- L-lactate + Ubiquinone-8 -> Pyruvate + Ubiquinol-8 in the cytosol. L-Lactate dehydrogenase (ubiquinone) (EC 1.1.2.3), encoded by BE93_RS02290.
- L-lactate + Menaquinone 8 -> Menaquinol 8 + Pyruvate in the cytosol. L-Lactate dehydrogenase (menaquinone) (EC 1.1.2.3), encoded by BE93_RS02290.
- glycolaldehyde + proton + Nicotinamide adenine dinucleotide - reduced <-> 1,2-Ethanediol + Nicotinamide adenine dinucleotide in the cytosol. Lactaldehyde reductase (glycolaldehyde), encoded by WP_000013588.1 or BE93_RS06270.
- L-malate + Nicotinamide adenine dinucleotide phosphate -> Carbon dioxide + Nicotinamide adenine dinucleotide phosphate - reduced + Pyruvate in the cytosol. Malic Enzyme (NADP) (EC 1.1.1.40), encoded by BE93_RS07820.
- glycerone + Phosphoenolpyruvate -> Dihydroxyacetone phosphate + Pyruvate in the cytosol. Dihydroxyacetone phosphotransferase (EC 2.7.1.121), encoded by BE93_RS0126055 or BE93_RS0126055 or BE93_RS0126055 or BE93_RS14820 or BE93_RS0126055 or BE93_RS14815.
- Dihydroxyacetone phosphate -> methylglyoxal + hydrogenphosphate in the cytosol. Methylglyoxal Synthase (EC 4.2.3.3), encoded by BE93_RS17375 or WP_000424181.1.
- Carbon dioxide + Water + Phosphoenolpyruvate -> proton + Oxaloacetate + hydrogenphosphate in the cytosol. phosphoenolpyruvate carboxylase (EC 4.1.1.31), encoded by BE93_RS00375 or WP_001005582.1.
- Oxaloacetate + Diphosphate -> Carbon dioxide + Phosphoenolpyruvate + hydrogenphosphate in the cytosol. Pyrophosphate:oxaloacetate carboxy-lyase (transphosphorylating), encoded by BE93_RS05640 or WP_000122080.1.